Transport reactions in Homo sapiens (part 1 of 21)
Subsystem of blankName (saracardoso/Metabolic_Models), a genome-scale metabolic model of Homo sapiens. It holds 4034 reactions and 586 genes.

1. MAR07294
   glucosyl-(alpha-D-mannosyl)6-beta-D-mannosyl-diacetylchitobiosyl-L-asparagine (protein) [endoplasmic reticulum] => glucosyl-(alpha-D-mannosyl)6-beta-D-mannosyl-diacetylchitobiosyl-L-asparagine (protein) [Golgi apparatus]

2. MAR07295
   (alpha-D-Glucosyl)3-(alpha-D-mannosyl)8-beta-D-mannosyl-diacetylchitobiosyl-L-asparagine (protein) [endoplasmic reticulum] => (alpha-D-Glucosyl)3-(alpha-D-mannosyl)8-beta-D-mannosyl-diacetylchitobiosyl-L-asparagine (protein) [Golgi apparatus] Closed in the default model.

3. MAR07296
   (alpha-D-Glucosyl)2-(alpha-D-mannosyl)8-beta-D-mannosyl-diacetylchitobiosyl-L-asparagine (protein) [endoplasmic reticulum] => (alpha-D-Glucosyl)2-(alpha-D-mannosyl)8-beta-D-mannosyl-diacetylchitobiosyl-L-asparagine (protein) [Golgi apparatus] Closed in the default model.

4. MAR07297
   (alpha-D-Glucosyl)-(alpha-D-mannosyl)8-beta-D-mannosyl-diacetylchitobiosyl-L-asparagine (protein) [endoplasmic reticulum] => (alpha-D-Glucosyl)-(alpha-D-mannosyl)8-beta-D-mannosyl-diacetylchitobiosyl-L-asparagine (protein) [Golgi apparatus] Closed in the default model.

5. MAR07298
   glucosyl-(alpha-D-mannosyl)7-beta-D-mannosyl-diacetylchitobiosyl-L-asparagine, isoform B (protein) [endoplasmic reticulum] => glucosyl-(alpha-D-mannosyl)7-beta-D-mannosyl-diacetylchitobiosyl-L-asparagine, isoform B (protein) [Golgi apparatus] Closed in the default model.

6. MAR07299
   glucosyl-(alpha-D-mannosyl)7-beta-D-mannosyl-diacetylchitobiosyl-L-asparagine, isoform C (protein) [endoplasmic reticulum] => glucosyl-(alpha-D-mannosyl)7-beta-D-mannosyl-diacetylchitobiosyl-L-asparagine, isoform C (protein) [Golgi apparatus] Closed in the default model.

7. MAR07300
   (alpha-D-mannosyl)7-beta-D-mannosyl-diacetylchitobiosyl-L-asparagine, isoform B (protein) [endoplasmic reticulum] => (alpha-D-mannosyl)7-beta-D-mannosyl-diacetylchitobiosyl-L-asparagine, isoform B (protein) [Golgi apparatus] Closed in the default model.

8. MAR02514
   (4Z,7Z,10Z,13Z,16Z,19Z)-docosahexaenoyl-CoA [cytosol] <=> (4Z,7Z,10Z,13Z,16Z,19Z)-docosahexaenoyl-CoA [peroxisome]

9. MAR02412
   (4Z,7Z,10Z,13Z,16Z)-docosapentaenoyl-CoA [cytosol] <=> (4Z,7Z,10Z,13Z,16Z)-docosapentaenoyl-CoA [peroxisome]

10. MAR03106
   acetyl-CoA [cytosol] <=> acetyl-CoA [peroxisome]

11. MAR03481
   phytanoyl-CoA [cytosol] <=> phytanoyl-CoA [peroxisome]
   Genes: SCP2

12. MAR03517
   4(R),8-dimethyl-nonanoyl-CoA [cytosol] <=> 4(R),8-dimethyl-nonanoyl-CoA [peroxisome]

13. MAR01619, EC 6.2.1.7
   3alpha,7alpha,12alpha-trihydroxy-5beta-cholestanate [cytosol] => 3alpha,7alpha,12alpha-trihydroxy-5beta-cholestanate [endoplasmic reticulum]
   Genes: SLC27A5 or SLC27A2
   Evidence: PMID 12543708 Closed in the default model.

14. MAR01620, EC 6.2.1.7
   3alpha,7alpha,12alpha-trihydroxy-5beta-cholestanate [cytosol] <=> 3alpha,7alpha,12alpha-trihydroxy-5beta-cholestanate [mitochondria]
   Genes: SLC27A5 or SLC27A2
   Evidence: PMID 12543708

15. Lipid, Flip-Flop Intracellular Transport (MAR01779), EC 2.3.1.21
   3alpha,7alpha,12alpha-trihydroxy-5beta-cholestanate [mitochondria] => 3alpha,7alpha,12alpha-trihydroxy-5beta-cholestanate [peroxisome]
   Evidence: PMID 12840657 Closed in the default model.

16. MAR01622
   3alpha,7alpha,12alpha-trihydroxy-5beta-cholestanate [cytosol] + ATP [cytosol] + H2O [cytosol] => 3alpha,7alpha,12alpha-trihydroxy-5beta-cholestanate [peroxisome] + ADP [cytosol] + H+ [cytosol] + Pi [cytosol]
   Genes: ABCD3
   Evidence: PMID 17173541 Closed in the default model.

17. MAR01623
   3alpha,7alpha,12alpha-trihydroxy-5beta-cholestanate [cytosol] => 3alpha,7alpha,12alpha-trihydroxy-5beta-cholestanate [peroxisome] Closed in the default model.

18. MAR01629, EC 1.14.13.95
   25(R)THCA-CoA [cytosol] <=> 25(R)THCA-CoA [peroxisome]
   Genes: CYP8B1
   Evidence: PMID 12543708

19. MAR01630, EC 1.14.13.95
   25(R)THCA-CoA [cytosol] <=> 25(R)THCA-CoA [mitochondria]
   Genes: CYP8B1
   Evidence: PMID 12543708

20. MAR01631, EC 1.14.13.95
   25(R)THCA-CoA [cytosol] => 25(R)THCA-CoA [endoplasmic reticulum]
   Genes: CYP8B1
   Evidence: PMID 12543708 Closed in the default model.

21. Postulated Transport Reaction (MAR02285)
   25(R)THCA-CoA [endoplasmic reticulum] + ATP [endoplasmic reticulum] + H2O [endoplasmic reticulum] => 25(R)THCA-CoA [peroxisome] + ADP [endoplasmic reticulum] + H+ [endoplasmic reticulum] + Pi [endoplasmic reticulum]
   Evidence: PMID 12543708, 17034878 Closed in the default model.

22. MAR01665, EC 6.2.1.7
   cholate [peroxisome] => cholate [cytosol]
   Genes: SLC27A5 or SLC27A2
   Evidence: PMID 12543708

23. MAR01850
   cholate [cytosol] <=> cholate [endoplasmic reticulum]
   Evidence: PMID 15975683

24. MAR08658
   ATP [cytosol] + cholate [cytosol] + H2O [cytosol] => ADP [cytosol] + cholate [extracellular] + H+ [cytosol] + Pi [cytosol]
   Genes: ABCB11 or ABCC3

25. MAR08659
   cholate [extracellular] + HCO3- [cytosol] => cholate [cytosol] + HCO3- [extracellular]
   Genes: SLCO1A2 or SLCO1B3 or SLCO1B1 Closed in the default model.

26. MAR06060
   GSH [cytosol] + HCO3- [cytosol] + lithocholate [extracellular] <=> GSH [extracellular] + HCO3- [extracellular] + lithocholate [cytosol]
   Genes: SLCO1A2 and SLCO1B3
   Evidence: PMID 11076394, 11076396, 14579113

27. MAR06061
   GSH [cytosol] + HCO3- [cytosol] + taurolithocholate [extracellular] <=> GSH [extracellular] + HCO3- [extracellular] + taurolithocholate [cytosol]
   Genes: SLCO1A2 and SLCO1B3
   Evidence: PMID 11076394, 11076396, 14579113

28. MAR06064
   GSH [cytosol] + HCO3- [cytosol] + tauroursodeoxycholate [extracellular] <=> GSH [extracellular] + HCO3- [extracellular] + tauroursodeoxycholate [cytosol]
   Genes: SLCO1A2 and SLCO1B3
   Evidence: PMID 11076394, 11076396, 14579113

29. MAR06066
   GSH [cytosol] + HCO3- [cytosol] + sulfoglycolithocholate [extracellular] <=> GSH [extracellular] + HCO3- [extracellular] + sulfoglycolithocholate [cytosol]
   Genes: SLCO1A2 and SLCO1B3
   Evidence: PMID 11076394, 11076396, 14579113

30. MAR06095
   bilirubin [extracellular] + GSH [cytosol] + HCO3- [cytosol] <=> bilirubin [cytosol] + GSH [extracellular] + HCO3- [extracellular]
   Genes: SLCO1A2 and SLCO1B3
   Evidence: PMID 11076394, 11076396, 14579113

31. MAR04765
   bilirubin [cytosol] <=> bilirubin [endoplasmic reticulum]
   Evidence: PMID 12883891, 12856180, 11023036, 1554704, 18021224, 4553030, 793184, 8725559, 8781017, 12739169

32. MAR05004
   bilirubin [cytosol] + Na+ [cytosol] => bilirubin [endoplasmic reticulum] + Na+ [endoplasmic reticulum]
   Genes: CP
   Evidence: PMID 11023036, 1554704, 18021224, 4553030, 8725559 Closed in the default model.

33. MAR06097
   GSH [cytosol] + HCO3- [cytosol] + thyroxine [extracellular] <=> GSH [extracellular] + HCO3- [extracellular] + thyroxine [cytosol]
   Genes: SLCO1A2 and SLCO1B3
   Evidence: PMID 11076394, 11076396, 14579113

34. MAR06103
   GSH [cytosol] + HCO3- [cytosol] + leukotriene C4 [extracellular] <=> GSH [extracellular] + HCO3- [extracellular] + leukotriene C4 [cytosol]
   Genes: SLCO1B1
   Evidence: PMID 11076394, 11076396, 14579113

35. MAR06215
   GSH [cytosol] + HCO3- [cytosol] + serotonin [extracellular] <=> GSH [extracellular] + HCO3- [extracellular] + serotonin [cytosol]
   Genes: SLCO1A2 and SLCO1B3
   Evidence: PMID 14579113

36. MAR06219
   GSH [cytosol] + HCO3- [cytosol] + LTD4 [extracellular] <=> GSH [extracellular] + HCO3- [extracellular] + LTD4 [cytosol]
   Genes: SLCO2A1
   Evidence: PMID 11076394, 11076396, 14579113

37. MAR06220
   20-hydroxy-arachidonate [cytosol] + GSH [extracellular] + HCO3- [extracellular] => 20-hydroxy-arachidonate [extracellular] + GSH [cytosol] + HCO3- [cytosol]
   Genes: SLCO2A1
   Evidence: PMID 11076394, 11076396, 14579113 Closed in the default model.

38. MAR08771
   ATP [cytosol] + GSH [cytosol] + H2O [cytosol] => ADP [cytosol] + GSH [mitochondria] + H+ [cytosol] + Pi [cytosol] Closed in the default model.

39. MAR06391
   AKG [cytosol] + GSH [mitochondria] <=> AKG [mitochondria] + GSH [cytosol]
   Genes: SLC25A11
   Evidence: PMID 15845418

40. MAR04237
   2-oxoadipate [cytosol] + AKG [mitochondria] <=> 2-oxoadipate [mitochondria] + AKG [cytosol]
   Genes: SLC25A21
   Evidence: PMID 14598172

41. MAR06014
   AKG [cytosol] + pyruvate [extracellular] <=> AKG [extracellular] + pyruvate [cytosol]
   Genes: SLC16A8 or SLC16A6 or SLC16A7 or SLC16A3 or SLC16A1 or SLC16A4 or SLC16A5
   Evidence: PMID 12739169

42. MAR04933
   AKG [extracellular] + Na+ [extracellular] => AKG [cytosol] + Na+ [cytosol]
   Genes: SLC25A19
   Evidence: PMID 11287335, 11327718 Closed in the default model.

43. MAR06022
   acetate [extracellular] + AKG [cytosol] => acetate [cytosol] + AKG [extracellular]
   Genes: SLC16A8 or SLC16A6 or SLC16A7 or SLC16A3 or SLC16A1 or SLC16A4 or SLC16A5
   Evidence: PMID 12739169 Closed in the default model.

44. MAR06001
   acetate [cytosol] + acetoacetate [extracellular] => acetate [extracellular] + acetoacetate [cytosol]
   Genes: SLC16A8 or SLC16A6 or SLC16A7 or SLC16A3 or SLC16A1 or SLC16A4 or SLC16A5
   Evidence: PMID 12739169 Closed in the default model.

45. MAR04934
   acetate [extracellular] + Na+ [extracellular] => acetate [cytosol] + Na+ [cytosol]
   Evidence: PMID 12107270, 12739169, 12829793, 17245649, 18375207, 8476015, 8557697, 9786900 Closed in the default model.

46. MAR06015
   acetate [cytosol] + pyruvate [extracellular] => acetate [extracellular] + pyruvate [cytosol]
   Genes: SLC16A8 or SLC16A6 or SLC16A7 or SLC16A3 or SLC16A1 or SLC16A4 or SLC16A5
   Evidence: PMID 12739169 Closed in the default model.

47. MAR04935
   acetate [extracellular] + H+ [extracellular] => acetate [cytosol] + H+ [cytosol]
   Genes: SLC16A8 or SLC16A6 or SLC16A7 or SLC16A3 or SLC16A1 or SLC16A4 or SLC16A5
   Evidence: PMID 12107270, 12739169, 12829793, 17173541, 17245649, 18305372, 18375207, 8476015, 8557697, 9651205, 9786900 Closed in the default model.

48. MAR06031
   acetate [cytosol] + formate [extracellular] => acetate [extracellular] + formate [cytosol]
   Genes: SLC16A8 or SLC16A6 or SLC16A7 or SLC16A3 or SLC16A1 or SLC16A4 or SLC16A5
   Evidence: PMID 12739169 Closed in the default model.

49. MAR06008
   2-hydroxybutyrate [cytosol] + acetate [extracellular] => 2-hydroxybutyrate [extracellular] + acetate [cytosol]
   Genes: SLC16A8 or SLC16A6 or SLC16A7 or SLC16A3 or SLC16A1 or SLC16A4 or SLC16A5
   Evidence: PMID 12739169 Closed in the default model.

50. MAR06013
   2-hydroxybutyrate [cytosol] + retinoate [extracellular] <=> 2-hydroxybutyrate [extracellular] + retinoate [cytosol]
   Genes: SLC16A8 or SLC16A6 or SLC16A7 or SLC16A3 or SLC16A1 or SLC16A4 or SLC16A5
   Evidence: PMID 12739169

51. MAR06054
   (R)-3-hydroxybutanoate [cytosol] + 2-hydroxybutyrate [extracellular] => (R)-3-hydroxybutanoate [extracellular] + 2-hydroxybutyrate [cytosol]
   Genes: SLC16A8 or SLC16A6 or SLC16A7 or SLC16A3 or SLC16A1 or SLC16A4 or SLC16A5
   Evidence: PMID 12739169 Closed in the default model.

52. MAR05018
   (R)-3-hydroxybutanoate [extracellular] + H+ [extracellular] => (R)-3-hydroxybutanoate [cytosol] + H+ [cytosol]
   Genes: SLC16A8 or SLC16A6 or SLC16A7 or SLC16A3 or SLC16A1 or SLC16A4 or SLC16A5
   Evidence: PMID 12739169, 18305372 Closed in the default model.

53. MAR06021
   (R)-3-hydroxybutanoate [cytosol] + pyruvate [extracellular] => (R)-3-hydroxybutanoate [extracellular] + pyruvate [cytosol]
   Genes: SLC16A8 or SLC16A6 or SLC16A7 or SLC16A3 or SLC16A1 or SLC16A4 or SLC16A5
   Evidence: PMID 12739169 Closed in the default model.

54. MAR06047
   (R)-3-hydroxybutanoate [cytosol] + acetoacetate [extracellular] <=> (R)-3-hydroxybutanoate [extracellular] + acetoacetate [cytosol]
   Genes: SLC16A8 or SLC16A6 or SLC16A7 or SLC16A3 or SLC16A1 or SLC16A4 or SLC16A5
   Evidence: PMID 12739169

55. MAR06000
   acetoacetate [cytosol] + pyruvate [extracellular] <=> acetoacetate [extracellular] + pyruvate [cytosol]
   Genes: SLC16A8 or SLC16A6 or SLC16A7 or SLC16A3 or SLC16A1 or SLC16A4 or SLC16A5
   Evidence: PMID 12739169

56. MAR04976
   acetoacetate [extracellular] + H+ [extracellular] => acetoacetate [cytosol] + H+ [cytosol]
   Genes: SLC16A8 or SLC16A6 or SLC16A7 or SLC16A3 or SLC16A1 or SLC16A4 or SLC16A5
   Evidence: PMID 12107270, 12739169, 12829793, 17173541, 17245649, 18305372, 18375207, 8476015, 8557697, 9786900 Closed in the default model.

57. MAR06002
   acetoacetate [cytosol] + formate [extracellular] => acetoacetate [extracellular] + formate [cytosol]
   Genes: SLC16A8 or SLC16A6 or SLC16A7 or SLC16A3 or SLC16A1 or SLC16A4 or SLC16A5
   Evidence: PMID 12739169 Closed in the default model.

58. MAR06004
   acetoacetate [extracellular] + L-lactate [cytosol] => acetoacetate [cytosol] + L-lactate [extracellular]
   Genes: SLC16A8 or SLC16A6 or SLC16A7 or SLC16A3 or SLC16A1 or SLC16A4 or SLC16A5
   Evidence: PMID 12739169 Closed in the default model.

59. MAR06003
   acetoacetate [cytosol] + propanoate [extracellular] => acetoacetate [extracellular] + propanoate [cytosol]
   Genes: SLC16A8 or SLC16A6 or SLC16A7 or SLC16A3 or SLC16A1 or SLC16A4 or SLC16A5
   Evidence: PMID 12739169 Closed in the default model.

60. MAR06006
   2-hydroxybutyrate [cytosol] + acetoacetate [extracellular] => 2-hydroxybutyrate [extracellular] + acetoacetate [cytosol]
   Genes: SLC16A8 or SLC16A6 or SLC16A7 or SLC16A3 or SLC16A1 or SLC16A4 or SLC16A5
   Evidence: PMID 12739169 Closed in the default model.

61. MAR08075
   2-hydroxybutyrate [extracellular] + H+ [extracellular] => 2-hydroxybutyrate [cytosol] + H+ [cytosol]
   Genes: SLC16A7 or SLC16A3 or SLC16A1

62. MAR06007
   2-hydroxybutyrate [cytosol] + pyruvate [extracellular] => 2-hydroxybutyrate [extracellular] + pyruvate [cytosol]
   Genes: SLC16A8 or SLC16A6 or SLC16A7 or SLC16A3 or SLC16A1 or SLC16A4 or SLC16A5
   Evidence: PMID 12739169 Closed in the default model.

63. MAR06017
   propanoate [cytosol] + pyruvate [extracellular] <=> propanoate [extracellular] + pyruvate [cytosol]
   Genes: SLC16A8 or SLC16A6 or SLC16A7 or SLC16A3 or SLC16A1 or SLC16A4 or SLC16A5
   Evidence: PMID 12739169

64. MAR06010
   2-hydroxybutyrate [cytosol] + propanoate [extracellular] => 2-hydroxybutyrate [extracellular] + propanoate [cytosol]
   Genes: SLC16A8 or SLC16A6 or SLC16A7 or SLC16A3 or SLC16A1 or SLC16A4 or SLC16A5
   Evidence: PMID 12739169 Closed in the default model.

65. MAR06044
   propanoate [cytosol] + retinoate [extracellular] => propanoate [extracellular] + retinoate [cytosol]
   Genes: SLC16A8 or SLC16A6 or SLC16A7 or SLC16A3 or SLC16A1 or SLC16A4 or SLC16A5
   Evidence: PMID 12739169 Closed in the default model.

66. MAR06024
   AKG [cytosol] + propanoate [extracellular] => AKG [extracellular] + propanoate [cytosol]
   Genes: SLC16A8 or SLC16A6 or SLC16A7 or SLC16A3 or SLC16A1 or SLC16A4 or SLC16A5
   Evidence: PMID 12739169 Closed in the default model.

67. MAR05992
   AKG [extracellular] + 3 Na+ [extracellular] => AKG [cytosol] + 3 Na+ [cytosol]
   Genes: SLC13A3
   Evidence: PMID 12739168, 12915942 Closed in the default model.

68. MAR06023
   AKG [cytosol] + formate [extracellular] => AKG [extracellular] + formate [cytosol]
   Genes: SLC16A8 or SLC16A6 or SLC16A7 or SLC16A3 or SLC16A1 or SLC16A4 or SLC16A5
   Evidence: PMID 12739169 Closed in the default model.

69. MAR06029
   (R)-3-hydroxybutanoate [cytosol] + AKG [extracellular] => (R)-3-hydroxybutanoate [extracellular] + AKG [cytosol]
   Genes: SLC16A8 or SLC16A6 or SLC16A7 or SLC16A3 or SLC16A1 or SLC16A4 or SLC16A5
   Evidence: PMID 12739169 Closed in the default model.

70. MAR06025
   acetoacetate [extracellular] + AKG [cytosol] => acetoacetate [cytosol] + AKG [extracellular]
   Genes: SLC16A8 or SLC16A6 or SLC16A7 or SLC16A3 or SLC16A1 or SLC16A4 or SLC16A5
   Evidence: PMID 12739169 Closed in the default model.

71. MAR06005
   acetoacetate [cytosol] + retinoate [extracellular] => acetoacetate [extracellular] + retinoate [cytosol]
   Genes: SLC16A8 or SLC16A6 or SLC16A7 or SLC16A3 or SLC16A1 or SLC16A4 or SLC16A5
   Evidence: PMID 12739169 Closed in the default model.

72. MAR06049
   L-lactate [cytosol] + retinoate [extracellular] <=> L-lactate [extracellular] + retinoate [cytosol]
   Genes: SLC16A8 or SLC16A6 or SLC16A7 or SLC16A3 or SLC16A1 or SLC16A4 or SLC16A5
   Evidence: PMID 12739169

73. MAR05998
   H+ [extracellular] + L-lactate [extracellular] => H+ [cytosol] + L-lactate [cytosol]
   Genes: SLC16A8 or SLC16A6 or SLC16A7 or SLC16A3 or SLC16A1 or SLC16A4 or SLC16A5
   Evidence: PMID 12739169, 18305372 Closed in the default model.

74. MAR06018
   L-lactate [cytosol] + pyruvate [extracellular] => L-lactate [extracellular] + pyruvate [cytosol]
   Genes: SLC16A8 or SLC16A6 or SLC16A7 or SLC16A3 or SLC16A1 or SLC16A4 or SLC16A5
   Evidence: PMID 12739169 Closed in the default model.

75. MAR06011
   2-hydroxybutyrate [cytosol] + L-lactate [extracellular] => 2-hydroxybutyrate [extracellular] + L-lactate [cytosol]
   Genes: SLC16A8 or SLC16A6 or SLC16A7 or SLC16A3 or SLC16A1 or SLC16A4 or SLC16A5
   Evidence: PMID 12739169 Closed in the default model.

76. MAR06033
   acetate [extracellular] + L-lactate [cytosol] => acetate [cytosol] + L-lactate [extracellular]
   Genes: SLC16A8 or SLC16A6 or SLC16A7 or SLC16A3 or SLC16A1 or SLC16A4 or SLC16A5
   Evidence: PMID 12739169 Closed in the default model.

77. MAR06032
   acetate [cytosol] + propanoate [extracellular] => acetate [extracellular] + propanoate [cytosol]
   Genes: SLC16A8 or SLC16A6 or SLC16A7 or SLC16A3 or SLC16A1 or SLC16A4 or SLC16A5
   Evidence: PMID 12739169 Closed in the default model.

78. MAR06034
   acetate [cytosol] + butyrate [extracellular] <=> acetate [extracellular] + butyrate [cytosol]
   Genes: SLC16A8 or SLC16A6 or SLC16A7 or SLC16A3 or SLC16A1 or SLC16A4 or SLC16A5
   Evidence: PMID 12739169

79. MAR06036
   (R)-3-hydroxybutanoate [cytosol] + acetate [extracellular] => (R)-3-hydroxybutanoate [extracellular] + acetate [cytosol]
   Genes: SLC16A8 or SLC16A6 or SLC16A7 or SLC16A3 or SLC16A1 or SLC16A4 or SLC16A5
   Evidence: PMID 12739169 Closed in the default model.

80. MAR06035
   acetate [cytosol] + retinoate [extracellular] => acetate [extracellular] + retinoate [cytosol]
   Genes: SLC16A8 or SLC16A6 or SLC16A7 or SLC16A3 or SLC16A1 or SLC16A4 or SLC16A5
   Evidence: PMID 12739169 Closed in the default model.

81. MAR08721
   retinoate [cytosol] => retinoate [extracellular] Closed in the default model.

82. MAR06020
   pyruvate [cytosol] + retinoate [extracellular] => pyruvate [extracellular] + retinoate [cytosol]
   Genes: SLC16A8 or SLC16A6 or SLC16A7 or SLC16A3 or SLC16A1 or SLC16A4 or SLC16A5
   Evidence: PMID 12739169 Closed in the default model.

83. MAR04928
   H+ [extracellular] + pyruvate [extracellular] => H+ [cytosol] + pyruvate [cytosol]
   Genes: SLC16A8 or SLC16A6 or SLC16A7 or SLC16A3 or SLC16A1 or SLC16A4 or SLC16A5
   Evidence: PMID 12739169, 18305372 Closed in the default model.

84. MAR06019
   butyrate [cytosol] + pyruvate [extracellular] <=> butyrate [extracellular] + pyruvate [cytosol]
   Genes: SLC16A8 or SLC16A6 or SLC16A7 or SLC16A3 or SLC16A1 or SLC16A4 or SLC16A5
   Evidence: PMID 12739169

85. MAR00155
   butyrate [extracellular] => butyrate [cytosol]
   Genes: SLC27A6 or FABP3 or SLC27A1 or CD36 or SLC27A3 or FABP2 or FABP1 or FABP7 or FABP5 or SLC27A4 or FABP6 or FABP4 or FABP12 or FABP9 Closed in the default model.

86. MAR06039
   butyrate [cytosol] + formate [extracellular] => butyrate [extracellular] + formate [cytosol]
   Genes: SLC16A8 or SLC16A6 or SLC16A7 or SLC16A3 or SLC16A1 or SLC16A4 or SLC16A5
   Evidence: PMID 12739169 Closed in the default model.

87. MAR06012
   2-hydroxybutyrate [cytosol] + butyrate [extracellular] => 2-hydroxybutyrate [extracellular] + butyrate [cytosol]
   Genes: SLC16A8 or SLC16A6 or SLC16A7 or SLC16A3 or SLC16A1 or SLC16A4 or SLC16A5
   Evidence: PMID 12739169 Closed in the default model.

88. MAR06043
   butyrate [cytosol] + propanoate [extracellular] => butyrate [extracellular] + propanoate [cytosol]
   Genes: SLC16A8 or SLC16A6 or SLC16A7 or SLC16A3 or SLC16A1 or SLC16A4 or SLC16A5
   Evidence: PMID 12739169 Closed in the default model.

89. MAR06027
   AKG [cytosol] + butyrate [extracellular] => AKG [extracellular] + butyrate [cytosol]
   Genes: SLC16A8 or SLC16A6 or SLC16A7 or SLC16A3 or SLC16A1 or SLC16A4 or SLC16A5
   Evidence: PMID 12739169 Closed in the default model.

90. MAR06030
   2-hydroxybutyrate [cytosol] + AKG [extracellular] => 2-hydroxybutyrate [extracellular] + AKG [cytosol]
   Genes: SLC16A8 or SLC16A6 or SLC16A7 or SLC16A3 or SLC16A1 or SLC16A4 or SLC16A5
   Evidence: PMID 12739169 Closed in the default model.

91. MAR06026
   AKG [cytosol] + L-lactate [extracellular] => AKG [extracellular] + L-lactate [cytosol]
   Genes: SLC16A8 or SLC16A6 or SLC16A7 or SLC16A3 or SLC16A1 or SLC16A4 or SLC16A5
   Evidence: PMID 12739169 Closed in the default model.

92. Transport of 2-Oxoadipate by Alpha-Ketoglutarate Antiport (MAR09967), EC 3.1.1.4
   2-oxoadipate [cytosol] + AKG [extracellular] => AKG [cytosol] + 2-oxoadipate [extracellular] Closed in the default model.

93. MAR06028
   AKG [cytosol] + retinoate [extracellular] => AKG [extracellular] + retinoate [cytosol]
   Genes: SLC16A8 or SLC16A6 or SLC16A7 or SLC16A3 or SLC16A1 or SLC16A4 or SLC16A5
   Evidence: PMID 12739169 Closed in the default model.

94. Transport of Homovanillate by Oat3 (MAR11223)
   AKG [extracellular] + homovanillate [cytosol] => AKG [cytosol] + homovanillate [extracellular]
   Genes: SLC22A8
   Evidence: PMID 11967025, 12679720, 21865262 Closed in the default model.

95. MAR09623
   AKG [cytosol] + dehydroepiandrosterone sulfate [extracellular] => AKG [extracellular] + dehydroepiandrosterone sulfate [cytosol]
   Genes: SLC22A7 or SLC22A11 Closed in the default model.

96. Transport of 3-Hydroxy-Glutarate, Extracellular, Antiport (MAR11518)
   AKG [extracellular] + 3-Hydroxy-Glutarate [cytosol] <=> AKG [cytosol] + 3-Hydroxy-Glutarate [extracellular]
   Genes: SLC22A8

97. MAR09624
   AKG [cytosol] + estrone 3-sulfate [extracellular] => AKG [extracellular] + estrone 3-sulfate [cytosol]
   Genes: SLC22A7 or SLC22A11 Closed in the default model.

98. Transport of 2-Hydroxy-Glutarate, Extracellular, Antiport (MAR11731)
   AKG [extracellular] + 2-Hydroxy-Glutarate [cytosol] => AKG [cytosol] + 2-Hydroxy-Glutarate [extracellular]
   Genes: SLC22A8 Closed in the default model.

99. MAR08022
   AKG [cytosol] + L-2-aminoadipate [mitochondria] => AKG [mitochondria] + L-2-aminoadipate [cytosol]
   Genes: SLC25A21 Closed in the default model.

100. MAR04852
   AKG [cytosol] + malate [mitochondria] <=> AKG [mitochondria] + malate [cytosol]
   Genes: SLC25A11
   Evidence: PMID 14598172, 17173541, 18406340, 10585886, 4424886, 4441366, 5099217, 8329439

101. MAR06286
   AKG [mitochondria] + citrate [cytosol] + H+ [cytosol] => AKG [cytosol] + citrate [mitochondria] + H+ [mitochondria]
   Genes: SLC25A1
   Evidence: PMID 14598172

102. MAR04851
   AKG [cytosol] + succinate [mitochondria] => AKG [mitochondria] + succinate [cytosol]
   Genes: SLC25A10
   Evidence: PMID 14598172, 17173541, 18406340, 10585886, 4424886, 4441366, 5099217, 8329439 Closed in the default model.

103. MAR06289
   AKG [mitochondria] + H+ [cytosol] + isocitrate [cytosol] => AKG [cytosol] + H+ [mitochondria] + isocitrate [mitochondria]
   Genes: SLC25A1
   Evidence: PMID 14598172

104. MAR06330
   AKG [cytosol] + Pi [mitochondria] => AKG [mitochondria] + Pi [cytosol]
   Genes: SLC25A10
   Evidence: PMID 14598172, 10585886, 4424886, 4441366, 5099217, 8329439 Closed in the default model.

105. MAR06293
   AKG [mitochondria] + cis-aconitate [cytosol] + H+ [cytosol] => AKG [cytosol] + cis-aconitate [mitochondria] + H+ [mitochondria]
   Genes: SLC25A1
   Evidence: PMID 14598172

106. MAR00713
   AKG [cytosol] + isocitrate [peroxisome] => AKG [peroxisome] + isocitrate [cytosol]
   Genes: HIF1A
   Evidence: PMID 16919238, 14598172, 18406340, 8132483, 16919238, 17173541 Closed in the default model.

107. MAR04972
   citrate [cytosol] + isocitrate [mitochondria] <=> citrate [mitochondria] + isocitrate [cytosol]
   Genes: SLC25A1
   Evidence: PMID 14598172

108. MAR04964
   citrate [mitochondria] + H+ [mitochondria] + malate [cytosol] => citrate [cytosol] + H+ [cytosol] + malate [mitochondria]
   Genes: SLC25A1
   Evidence: PMID 14598172, 18406340, 8132483, 16919238, 17173541

109. MAR04971
   citrate [mitochondria] + PEP [cytosol] <=> citrate [cytosol] + PEP [mitochondria]
   Genes: SLC25A1
   Evidence: PMID 14598172

110. MAR06276
   cis-aconitate [cytosol] + citrate [mitochondria] <=> cis-aconitate [mitochondria] + citrate [cytosol]
   Genes: SLC25A1
   Evidence: PMID 14598172

111. MAR06277
   cis-aconitate [cytosol] + isocitrate [mitochondria] <=> cis-aconitate [mitochondria] + isocitrate [cytosol]
   Genes: SLC25A1
   Evidence: PMID 14598172

112. MAR06298
   cis-aconitate [mitochondria] + PEP [cytosol] <=> cis-aconitate [cytosol] + PEP [mitochondria]
   Genes: SLC25A1
   Evidence: PMID 14598172

113. MAR06294
   cis-aconitate [cytosol] + H+ [cytosol] + succinate [mitochondria] => cis-aconitate [mitochondria] + H+ [mitochondria] + succinate [cytosol]
   Genes: SLC25A1
   Evidence: PMID 14598172

114. Mitochondrial Carrier (Mc) Tcdb:2.A.29.7.2 (MAR02416)
   AKG [cytosol] + cis-aconitate [mitochondria] <=> AKG [mitochondria] + cis-aconitate [cytosol]
   Genes: SLC25A1
   Evidence: PMID 14598172, 16919238, 17173541, 18406340, 8132483

115. Mitochondrial Carrier (Mc) Tcdb:2.A.29.7.2 (MAR02303)
   AKG [cytosol] + isocitrate [mitochondria] <=> AKG [mitochondria] + isocitrate [cytosol]
   Genes: SLC25A1
   Evidence: PMID 14598172, 16919238, 17173541, 18406340, 8132483

116. Mitochondrial Carrier (Mc) Tcdb:2.A.29.7.2 (MAR02405)
   AKG [cytosol] + citrate [mitochondria] <=> AKG [mitochondria] + citrate [cytosol]
   Genes: SLC25A1
   Evidence: PMID 14598172, 16919238, 17173541, 18406340, 8132483

117. MAR06287
   citrate [cytosol] + H+ [cytosol] + succinate [mitochondria] => citrate [mitochondria] + H+ [mitochondria] + succinate [cytosol]
   Genes: SLC25A1
   Evidence: PMID 14598172

118. MAR04957
   citrate [mitochondria] => citrate [cytosol] Closed in the default model.

119. MAR06288
   citrate [cytosol] + H+ [cytosol] + oxalate [mitochondria] => citrate [mitochondria] + H+ [mitochondria] + oxalate [cytosol]
   Genes: SLC25A1
   Evidence: PMID 14598172

120. Citrate Transport, Mitochondrial (MAR00125), EC 4.2.1.56
   citrate [cytosol] + malate [mitochondria] <=> citrate [mitochondria] + malate [cytosol]
   Genes: SLC25A1
   Evidence: PMID 14598172

121. Mitochondrial Carrier (Mc) Tcdb:2.A.29.7.2 (MAR02220)
   citrate [cytosol] + succinate [mitochondria] <=> citrate [mitochondria] + succinate [cytosol]
   Genes: SLC25A1
   Evidence: PMID 14598172, 16919238, 17173541, 18406340, 8132483

122. Mitochondrial Carrier (Mc) Tcdb:2.A.29.7.2 (MAR02406)
   citrate [mitochondria] + oxalate [cytosol] <=> citrate [cytosol] + oxalate [mitochondria]
   Genes: SLC25A1
   Evidence: PMID 14598172, 16919238, 17173541, 18406340, 8132483

123. MAR06292
   H+ [cytosol] + isocitrate [cytosol] + oxalate [mitochondria] => H+ [mitochondria] + isocitrate [mitochondria] + oxalate [cytosol]
   Genes: SLC25A1
   Evidence: PMID 14598172

124. MAR06297
   isocitrate [mitochondria] + PEP [cytosol] <=> isocitrate [cytosol] + PEP [mitochondria]
   Genes: SLC25A1
   Evidence: PMID 14598172

125. MAR06290
   H+ [cytosol] + isocitrate [cytosol] + succinate [mitochondria] => H+ [mitochondria] + isocitrate [mitochondria] + succinate [cytosol]
   Genes: SLC25A1
   Evidence: PMID 14598172

126. Mitochondrial Carrier (Mc) Tcdb:2.A.29.7.2 (MAR02216)
   isocitrate [mitochondria] + malate [cytosol] <=> isocitrate [cytosol] + malate [mitochondria]
   Genes: SLC25A1
   Evidence: PMID 14598172, 16919238, 17173541, 18406340, 8132483

127. MAR06291
   H+ [cytosol] + isocitrate [cytosol] + malate [mitochondria] => H+ [mitochondria] + isocitrate [mitochondria] + malate [cytosol]
   Genes: SLC25A1
   Evidence: PMID 14598172

128. Mitochondrial Carrier (Mc) Tcdb:2.A.29.7.2 (MAR02413)
   isocitrate [mitochondria] + succinate [cytosol] <=> isocitrate [cytosol] + succinate [mitochondria]
   Genes: SLC25A1
   Evidence: PMID 14598172, 16919238, 17173541, 18406340, 8132483

129. MAR06986
   isocitrate [cytosol] <=> isocitrate [peroxisome]

130. Mitochondrial Carrier (Mc) Tcdb:2.A.29.7.2 (MAR02414)
   isocitrate [mitochondria] + oxalate [cytosol] <=> isocitrate [cytosol] + oxalate [mitochondria]
   Genes: SLC25A1
   Evidence: PMID 14598172, 16919238, 17173541, 18406340, 8132483

131. Transport of Isocitrate (MAR09831)
   isocitrate [extracellular] <=> isocitrate [cytosol]

132. MAR06296
   cis-aconitate [cytosol] + H+ [cytosol] + oxalate [mitochondria] => cis-aconitate [mitochondria] + H+ [mitochondria] + oxalate [cytosol]
   Genes: SLC25A1
   Evidence: PMID 14598172

133. Mitochondrial Carrier (Mc) Tcdb:2.A.29.7.2 (MAR02418)
   cis-aconitate [mitochondria] + succinate [cytosol] <=> cis-aconitate [cytosol] + succinate [mitochondria]
   Genes: SLC25A1
   Evidence: PMID 14598172, 16919238, 17173541, 18406340, 8132483

134. MAR06295
   cis-aconitate [cytosol] + H+ [cytosol] + malate [mitochondria] => cis-aconitate [mitochondria] + H+ [mitochondria] + malate [cytosol]
   Genes: SLC25A1
   Evidence: PMID 14598172

135. Mitochondrial Carrier (Mc) Tcdb:2.A.29.7.2 (MAR02420)
   cis-aconitate [mitochondria] + malate [cytosol] <=> cis-aconitate [cytosol] + malate [mitochondria]
   Genes: SLC25A1
   Evidence: PMID 14598172, 16919238, 17173541, 18406340, 8132483

136. Mitochondrial Carrier (Mc) Tcdb:2.A.29.7.2 (MAR02422)
   cis-aconitate [mitochondria] + oxalate [cytosol] <=> cis-aconitate [cytosol] + oxalate [mitochondria]
   Genes: SLC25A1
   Evidence: PMID 14598172, 16919238, 17173541, 18406340, 8132483

137. Transport of Cis-Aconitate, Extracellular (MAR09928)
   cis-aconitate [cytosol] + 3 Na+ [cytosol] => 3 Na+ [extracellular] + cis-aconitate [extracellular] Closed in the default model.

138. MAR03949
   malate [mitochondria] + OAA [cytosol] => malate [cytosol] + OAA [mitochondria] Closed in the default model.

139. MAR04855
   fumarate [cytosol] + malate [mitochondria] <=> fumarate [mitochondria] + malate [cytosol]
   Genes: SLC25A11
   Evidence: PMID 14598172, 17173541, 18406340, 10585886, 4424886, 4441366, 5099217, 8329439

140. MAR04865
   malate [cytosol] + Pi [mitochondria] => malate [mitochondria] + Pi [cytosol]
   Genes: SLC25A10
   Evidence: PMID 14598172, 10585886, 4424886, 4441366, 5099217, 8329439 Closed in the default model.

141. MAR06522
   malate [cytosol] + thiosulfate [mitochondria] <=> malate [mitochondria] + thiosulfate [cytosol]
   Genes: SLC25A10

142. Transport of Methylmalonate, Antiport with Thio-Sulphate (MAR10365)
   methylmalonate [cytosol] + thiosulfate [extracellular] <=> thiosulfate [cytosol] + methylmalonate [extracellular]
   Evidence: PMID 18213522

143. MAR04867
   malate [cytosol] + sulfate [mitochondria] => malate [mitochondria] + sulfate [cytosol]
   Genes: SLC25A10
   Evidence: PMID 14598172, 10585886, 4424886, 4441366, 5099217, 8329439 Closed in the default model.

144. MAR01913
   2 ATP [cytosol] + 2 H2O [cytosol] + sulfate [cytosol] => 2 ADP [cytosol] + 2 H+ [cytosol] + 2 Pi [cytosol] + sulfate [extracellular]
   Evidence: PMID 15297262 Closed in the default model.

145. MAR01914
   HCO3- [cytosol] + sulfate [extracellular] => HCO3- [extracellular] + sulfate [cytosol]
   Genes: SLC26A3 or SLC26A8 or SLC26A1 or SLC26A7 or SLC26A2 or SLC26A9 or SLC26A11
   Evidence: PMID 12759755 Closed in the default model.

146. MAR06068
   glutathionyl-leukotriene C4 [cytosol] + HCO3- [cytosol] + lithocholate [extracellular] <=> glutathionyl-leukotriene C4 [extracellular] + HCO3- [extracellular] + lithocholate [cytosol]
   Genes: SLCO1A2 and SLCO1B3
   Evidence: PMID 11076394, 11076396, 14579113

147. MAR06089
   glutathionyl-leukotriene C4 [cytosol] + HCO3- [cytosol] + sulfotaurolithocholate [extracellular] <=> glutathionyl-leukotriene C4 [extracellular] + HCO3- [extracellular] + sulfotaurolithocholate [cytosol]
   Genes: SLCO1A2 and SLCO1B3
   Evidence: PMID 11076394, 11076396, 14579113

148. MAR06133
   dehydroepiandrosterone sulfate [extracellular] + glutathionyl-leukotriene C4 [cytosol] + HCO3- [cytosol] <=> dehydroepiandrosterone sulfate [cytosol] + glutathionyl-leukotriene C4 [extracellular] + HCO3- [extracellular]
   Genes: SLCO1B1
   Evidence: PMID 14579113, 11076396

149. MAR07951
   dehydroepiandrosterone sulfate [cytosol] => dehydroepiandrosterone sulfate [endoplasmic reticulum] Closed in the default model.

150. Dhea Transport by ABCa11 (MAR09877)
   ATP [cytosol] + dehydroepiandrosterone sulfate [cytosol] + H2O [cytosol] => ADP [cytosol] + dehydroepiandrosterone sulfate [extracellular] + H+ [cytosol] + Pi [cytosol]
   Genes: ABCC11 Closed in the default model.

151. MAR06134
   dehydroepiandrosterone sulfate [extracellular] + HCO3- [cytosol] + S-glutathionyl-2-4-dinitrobenzene [cytosol] => dehydroepiandrosterone sulfate [cytosol] + HCO3- [extracellular] + S-glutathionyl-2-4-dinitrobenzene [extracellular]
   Genes: SLCO1B1
   Evidence: PMID 14579113, 11076396 Closed in the default model.

152. MAR06069
   HCO3- [cytosol] + lithocholate [extracellular] + S-glutathionyl-2-4-dinitrobenzene [cytosol] <=> HCO3- [extracellular] + lithocholate [cytosol] + S-glutathionyl-2-4-dinitrobenzene [extracellular]
   Genes: SLCO1A2 and SLCO1B3
   Evidence: PMID 11076394, 11076396, 14579113

153. MAR06075
   glycolithocholate [extracellular] + HCO3- [cytosol] + S-glutathionyl-2-4-dinitrobenzene [cytosol] <=> glycolithocholate [cytosol] + HCO3- [extracellular] + S-glutathionyl-2-4-dinitrobenzene [extracellular]
   Genes: SLCO1A2 and SLCO1B3
   Evidence: PMID 11076394, 11076396, 14579113

154. MAR06084
   glycoursodeoxycholate [extracellular] + HCO3- [cytosol] + S-glutathionyl-2-4-dinitrobenzene [cytosol] <=> glycoursodeoxycholate [cytosol] + HCO3- [extracellular] + S-glutathionyl-2-4-dinitrobenzene [extracellular]
   Genes: SLCO1A2 and SLCO1B3
   Evidence: PMID 11076394, 11076396, 14579113

155. MAR06142
   20-hydroxy-arachidonate [cytosol] + glutathionyl-leukotriene C4 [extracellular] + HCO3- [extracellular] => 20-hydroxy-arachidonate [extracellular] + glutathionyl-leukotriene C4 [cytosol] + HCO3- [cytosol]
   Genes: SLCO1B1
   Evidence: PMID 14579113, 11076396 Closed in the default model.

156. MAR01898
   glutathionyl-leukotriene C4 [cytosol] + HCO3- [cytosol] + noradrenaline [extracellular] => glutathionyl-leukotriene C4 [extracellular] + HCO3- [extracellular] + noradrenaline [cytosol]
   Genes: SLC7A9 or SLCO1A2 or SLCO1B3
   Evidence: PMID 14579113 Closed in the default model.

157. MAR06157
   glutathionyl-leukotriene C4 [cytosol] + HCO3- [cytosol] + leukotriene F4 [extracellular] <=> glutathionyl-leukotriene C4 [extracellular] + HCO3- [extracellular] + leukotriene F4 [cytosol]
   Genes: SLCO1B1
   Evidence: PMID 14579113, 11076396

158. MAR06143
   20-hydroxy-arachidonate [cytosol] + HCO3- [extracellular] + S-glutathionyl-2-4-dinitrobenzene [extracellular] => 20-hydroxy-arachidonate [extracellular] + HCO3- [cytosol] + S-glutathionyl-2-4-dinitrobenzene [cytosol]
   Genes: SLCO1B1
   Evidence: PMID 14579113, 11076396 Closed in the default model.

159. MAR01878
   HCO3- [cytosol] + taurocholate [extracellular] => HCO3- [extracellular] + taurocholate [cytosol]
   Genes: SLCO1A2 or SLCO4A1 or SLCO1B3 or SLCO1B1 Closed in the default model.

160. MAR06144
   20-hydroxy-arachidonate [cytosol] + HCO3- [extracellular] + S-glutathionyl-ethacrynic acid [extracellular] => 20-hydroxy-arachidonate [extracellular] + HCO3- [cytosol] + S-glutathionyl-ethacrynic acid [cytosol]
   Genes: SLCO1B1
   Evidence: PMID 14579113, 11076396 Closed in the default model.

161. MAR01899
   HCO3- [cytosol] + noradrenaline [extracellular] + S-glutathionyl-2-4-dinitrobenzene [cytosol] => HCO3- [extracellular] + noradrenaline [cytosol] + S-glutathionyl-2-4-dinitrobenzene [extracellular]
   Genes: SLC7A9 or SLCO1A2 or SLCO1B3
   Evidence: PMID 14579113 Closed in the default model.

162. MAR06235
   GSH [cytosol] + HCO3- [cytosol] + prostaglandin F1alpha [extracellular] <=> GSH [extracellular] + HCO3- [extracellular] + prostaglandin F1alpha [cytosol]
   Genes: SLCO2A1
   Evidence: PMID 11076394, 11076396, 14579113

163. Bicarbonate Transport (HCl/ (Hcl/NaHCO3 Exchange) (MAR01525)
   chloride [cytosol] + H+ [cytosol] + HCO3- [extracellular] + Na+ [extracellular] <=> chloride [extracellular] + H+ [extracellular] + HCO3- [cytosol] + Na+ [cytosol]
   Genes: SLC4A8 or SLC4A10
   Evidence: PMID 14722772

164. MAR04956
   2 chloride [extracellular] + K+ [extracellular] + Na+ [extracellular] => 2 chloride [cytosol] + K+ [cytosol] + Na+ [cytosol]
   Genes: SLC12A2 or SLC12A1
   Evidence: PMID 12739168, 8640224 Closed in the default model.

165. MAR05990
   chloride [cytosol] + K+ [cytosol] => chloride [extracellular] + K+ [extracellular]
   Genes: SLC12A7 or SLC12A4 or SLC12A5 or SLC12A6
   Evidence: PMID 12739168, 8663127 Closed in the default model.

166. MAR05454
   chloride [extracellular] + 2 Na+ [extracellular] + taurine [extracellular] => chloride [cytosol] + 2 Na+ [cytosol] + taurine [cytosol]
   Genes: SLC6A6
   Evidence: PMID 12719981